# Cardiolipin Biosynthesis CL(i-13:0/a-17:0/i-13:0/i-14:0)[rac] (PW577887)

Organism: Bos taurus
Category: Metabolic
Propagated by homology from PW374156

## Description
Cardiolipin (CL) is an important component of the inner mitochondrial membrane where it constitutes about 20% of the total lipid composition. It is essential for the optimal function of numerous enzymes that are involved in mitochondrial energy metabolism (Wikipedia). Cardiolipin biosynthesis occurs mainly in the mitochondria, but there also exists an alternative synthesis route for CDP-diacylglycerol that takes place in the endoplasmic reticulum. This second route may supplement this pathway. All membrane-localized enzymes are coloured dark green in the image. First, dihydroxyacetone phosphate (or glycerone phosphate) from glycolysis is used by the cytosolic enzyme glycerol-3-phosphate dehydrogenase [NAD(+)] to synthesize sn-glycerol 3-phosphate. Second, the mitochondrial outer membrane enzyme glycerol-3-phosphate acyltransferase esterifies an acyl-group to the sn-1 position of sn-glycerol 3-phosphate to form 1-acyl-sn-glycerol 3-phosphate (lysophosphatidic acid or LPA). Third, the enzyme 1-acyl-sn-glycerol-3-phosphate acyltransferase converts LPA into phosphatidic acid (PA or 1,2-diacyl-sn-glycerol 3-phosphate) by esterifying an acyl-group to the sn-2 position of the glycerol backbone. PA is then transferred to the inner mitochondrial membrane to continue cardiolipin synthesis. Fourth, magnesium-dependent phosphatidate cytidylyltransferase catalyzes the conversion of PA into CDP-diacylglycerol. Fifth, CDP-diacylglycerol--glycerol-3-phosphate 3-phosphatidyltransferase synthesizes phosphatidylglycerophosphate (PGP). Sixth, phosphatidylglycerophosphatase and protein-tyrosine phosphatase dephosphorylates PGP to form phosphatidylglycerol (PG). Last, cardiolipin synthase catalyzes the synthesis of cardiolipin by transferring a phosphatidyl group from a second CDP-diacylglycerol to PG. It requires a divalent metal cation cofactor.

## Proteins
Glycerol-3-phosphate dehydrogenase [NAD(+)], cytoplasmic (GPD1, Q5EA88); Glycerol-3-phosphate dehydrogenase [NAD(+)], cytoplasmic (GPD1, Q2HJE6); Phosphatidate cytidylyltransferase 2 (CDS2, A0JNC1); CDP-diacylglycerol--glycerol-3-phosphate 3-phosphatidyltransferase, mitochondrial (PGS1, Q2KJ28); Glycerol-3-phosphate acyltransferase; 1-Acyl-sn-glycerol-3-phosphate acyltransferase epsilon; Phosphatidylglycerophosphatase and protein-tyrosine phosphatase 1; Cardiolipin synthase

## Genes in the diagram
GPAM, AGPAT4, PTPMT1, CRLS1

## Metabolites
Anteisoheptadecanoyl-CoA; CDP-DG(i-13:0/a-17:0); CDP-DG(i-13:0/i-14:0); Coenzyme A; Cytidine monophosphate; Cytidine triphosphate; Dihydroxyacetone phosphate; Glycerol 3-phosphate; Hydrogen Ion; Isotridecanoyl-CoA; LysoPA(i-13:0/0:0); NAD; NADH; PA(i-13:0/a-17:0); PG(16:0/16:0); PGP(i-13:0/a-17:0); Phosphate; Pyrophosphate; Water

## Reactions among these elements
1. Dihydroxyacetone phosphate + NADH => Glycerol 3-phosphate + NAD; enzyme: Glycerol-3-phosphate dehydrogenase [NAD(+)], cytoplasmic (GPD1)
2. Isotridecanoyl-CoA + Glycerol 3-phosphate => Coenzyme A + LysoPA(i-13:0/0:0); enzyme: Glycerol-3-phosphate acyltransferase
3. LysoPA(i-13:0/0:0) + Anteisoheptadecanoyl-CoA => PA(i-13:0/a-17:0) + Coenzyme A; enzyme: 1-Acyl-sn-glycerol-3-phosphate acyltransferase epsilon
4. Cytidine triphosphate + PA(i-13:0/a-17:0) => Pyrophosphate + CDP-DG(i-13:0/a-17:0); enzyme: Phosphatidate cytidylyltransferase 2
5. CDP-DG(i-13:0/a-17:0) + Glycerol 3-phosphate => PGP(i-13:0/a-17:0) + Cytidine monophosphate; enzyme: CDP-diacylglycerol--glycerol-3-phosphate 3-phosphatidyltransferase, mitochondrial